Nucleotide interconversion in Salmonella enterica subsp enterica serovar Enteritidis str 639672 46
Subsystem of AGORA2 Salmonella enterica subsp enterica serovar Enteritidis str 639672 46, a genome-scale metabolic model of Salmonella enterica subsp enterica serovar Enteritidis str 639672 46, version 2.01. It holds 75 reactions and 42 genes.

1. 2,3-Cyclic UMP 3-nucleotidohydrolase (23PDE2), EC 3.1.4.16
   2,3-cyclic UMP(1-) + H2O => 3-UMP(2-) + H+  (cytosol)
   Genes: SEEE7246_RS29575

2. 2,3-Cyclic CMP 3-nucleotidohydrolase (23PDE4), EC 3.1.4.16
   2,3-Cyclic CMP + H2O => 3-cmp + H+  (cytosol)
   Genes: SEEE7246_RS29575

3. 2,3-Cyclic AMP 3-nucleotidohydrolase (23PDE7), EC 3.1.4.16
   2,3-Cyclic AMP + H2O => 3-AMP(2-) + H+  (cytosol)
   Genes: SEEE7246_RS29575

4. 2,3-Cyclic GMP 3-nucleotidohydrolase (23PDE9), EC 3.1.4.16
   2,3-Cyclic GMP + H2O => 3-GMP + H+  (cytosol)
   Genes: SEEE7246_RS29575

5. Adenylate Kinase (ADK1), EC 2.7.4.3
   AMP + ATP <=> 2 ADP  (cytosol)
   Genes: 910418.3.3673_17.peg

6. adenylate kinase (Inorganic triphosphate) (ADK2), EC 2.7.4.3
   AMP + triphosphate(5-) <=> ADP + Diphosphate  (cytosol)
   Genes: SEEE7246_RS41085

7. Adentylate Kinase (GTP) (ADK3), EC 2.7.4.10, 2.7.4.4
   AMP + GTP <=> ADP + GDP  (cytosol)
   Genes: 910418.3.3673_17.peg

8. Adenylate Cyclase (ADNCYC), EC 4.6.1.1
   ATP => 3,5-cyclic AMP(1-) + Diphosphate  (cytosol)
   Genes: (SEEE7246_RS44615 or SEEE7246_RS24590) or (SEEE7246_RS44615 or SEEE7246_RS24590)

9. ADPribose Diphosphatase (ADPRDP), EC 3.6.1.13
   ADPribose + H2O => AMP + 2 H+ + alpha-D-Ribose 5-phosphate  (cytosol)
   Genes: SEEE7246_RS44695

10. AMP nucleosidase (AMPN), EC 3.2.2.4
   AMP + H2O => Adenine + alpha-D-Ribose 5-phosphate  (cytosol)
   Genes: SEEE7246_RS27490

11. Purine-Nucleoside Phosphorylase (Adenosine) (PUNP1), EC 2.4.2.1
   Adenosine + phosphate <=> Adenine + alpha-D-Ribose 1-phosphate  (cytosol)
   Genes: SEEE7246_RS26885 or SEEE7246_RS37890

12. Purine-Nucleoside Phosphorylase (Xanthosine) (PUNP7), EC 2.4.2.-, 2.4.2.1
   phosphate + xanthosine <=> alpha-D-Ribose 1-phosphate + Xanthine  (cytosol)
   Genes: SEEE7246_RS26885 or SEEE7246_RS37890

13. Ap4A hydrolase (AP4AH), EC 3.6.1.41
   P(1),P(4)-bis(5-adenosyl) tetraphosphate(4-) + H2O => 2 ADP + 2 H+  (cytosol)
   Genes: SEEE7246_RS33770

14. 3, 5-Bisphosphate Nucleotidase (BPNT), EC 3.1.3.7, 3.1.3.97
   H2O + adenosine 3,5-bismonophosphate(4-) => AMP + phosphate  (cytosol)
   Genes: SEEE7246_RS29580

15. ATPcytidine 5-Phosphotransferase (CYTDK1), EC 2.7.1.213, 2.7.1.48
   ATP + Cytidine => ADP + CMP + H+  (cytosol)
   Genes: SEEE7246_RS28055

16. cytidine kinase (GTP) (CYTDK2), EC 2.7.1.213, 2.7.1.48
   Cytidine + GTP => CMP + GDP + H+  (cytosol)
   Genes: SEEE7246_RS28055

17. Cytidylate Kinase (CMP) (CYTK1), EC 2.7.4.14, 2.7.4.25
   ATP + CMP <=> ADP + CDP  (cytosol)
   Genes: SEEE7246_RS30100

18. adenylate kinase (CTP) (ADK5)
   AMP + CTP <=> ADP + CDP  (cytosol)
   Genes: 910418.3.3673_17.peg

19. Nucleoside-Diphosphate Kinase (ATP:CDP) (NDPK3), EC 2.7.4.6
   ATP + CDP <=> ADP + CTP  (cytosol)
   Genes: SEEE7246_RS26025

20. dCTP deaminase (DCTPD2), EC 3.5.4.13
   CTP + H2O + H+ => Ammonium + UTP  (cytosol)
   Genes: SEEE7246_RS28050

21. CTP Synthase (NH3) (CTPS1), EC 6.3.4.2
   ATP + Ammonium + UTP => ADP + CTP + 2 H+ + phosphate  (cytosol)
   Genes: SEEE7246_RS45885

22. ribonucleoside-triphosphate reductase (CTP) (RNTR3), EC 1.17.4.2
   CTP + Reduced thioredoxin => dCTP + H2O + Oxidized thioredoxin  (cytosol)
   Genes: SEEE7246_RS29720

23. adenylate kinase (dCTP) (ADK8)
   AMP + dCTP <=> ADP + dCDP  (cytosol)
   Genes: 910418.3.3673_17.peg

24. Cytidylate Kinase (dCMP) (CYTK2), EC 2.7.4.13, 2.7.4.14, 2.7.4.25
   ATP + dCMP <=> ADP + dCDP  (cytosol)
   Genes: SEEE7246_RS30100

25. Nucleoside-Diphosphate Kinase (ATP:dCDP) (NDPK7), EC 2.7.4.6
   ATP + dCDP <=> ADP + dCTP  (cytosol)
   Genes: SEEE7246_RS26025

26. dCTP deaminase (DCTPD), EC 3.5.4.13
   dCTP + H2O + H+ => dUTP + Ammonium  (cytosol)
   Genes: SEEE7246_RS28050

27. adenylate kinase (dUTP) (ADK11)
   AMP + dUTP <=> ADP + dUDP  (cytosol)
   Genes: 910418.3.3673_17.peg

28. Nucleoside-Diphosphate Kinase (ATP:dUDP) (NDPK6), EC 2.7.4.6
   ATP + dUDP <=> ADP + dUTP  (cytosol)
   Genes: SEEE7246_RS26025

29. UTPcytidine 5-phosphotransferase (CYTDK4), EC 2.7.1.48
   Cytidine + UTP => CMP + H+ + UDP  (cytosol)
   Genes: SEEE7246_RS28055

30. Nucleoside-Diphosphate Kinase (ATP:UDP) (NDPK2), EC 2.7.4.6
   ATP + UDP <=> ADP + UTP  (cytosol)
   Genes: 910418.3.435_16.peg

31. ribonucleoside-triphosphate reductase (UTP) (RNTR4), EC 1.17.4.2
   Reduced thioredoxin + UTP => dUTP + H2O + Oxidized thioredoxin  (cytosol)
   Genes: SEEE7246_RS29720

32. Uridine triphosphate:AMP phosphotransferase (UTPATPT), EC 2.7.4.10
   AMP + UTP <=> ADP + UDP  (cytosol)
   Genes: 910418.3.3673_17.peg

33. Ribonucleoside-Diphosphate Reductase (CDP) (RNDR3), EC 1.17.4.1
   CDP + Reduced thioredoxin => dCDP + H2O + Oxidized thioredoxin  (cytosol)
   Genes: SEEE7246_RS25850 or (SEEE7246_RS32560 and SEEE7246_RS32570 and SEEE7246_RS32565) or SEEE7246_RS25855

34. Deoxyguanylate Kinase (dGMP:ATP) (DGK1), EC 2.7.4.12, 2.7.4.13, 2.7.4.8
   ATP + dGMP <=> ADP + dGDP  (cytosol)
   Genes: SEEE7246_RS42450

35. adenylate kinase (dGTP) (ADK9)
   AMP + dGTP <=> ADP + dGDP  (cytosol)
   Genes: 910418.3.3673_17.peg

36. Nucleoside-Diphosphate Kinase (ATP:dGDP) (NDPK5), EC 2.7.4.6
   ATP + dGDP <=> ADP + dGTP  (cytosol)
   Genes: SEEE7246_RS26025

37. Deoxyuridine Kinase (ATP:Deoxyuridine) (DURIK1), EC 2.7.1.145, 2.7.1.21
   ATP + Deoxyuridine => ADP + dUMP + H+  (cytosol)
   Genes: SEEE7246_RS33970

38. Thymidylate Synthase (TMDS), EC 2.1.1.45
   dUMP + 5,10-Methylenetetrahydrofolate => 7,8-Dihydrofolate + dTMP  (cytosol)
   Genes: 910418.3.4654_20.peg

39. DTMP Kinase (DTMPK), EC 2.7.4.12, 2.7.4.13, 2.7.4.9
   ATP + dTMP => ADP + dTDP  (cytosol)
   Genes: SEEE7246_RS36790

40. adenylate kinase (dTTP) (ADK10)
   AMP + dTTP <=> ADP + dTDP  (cytosol)
   Genes: 910418.3.3673_17.peg

41. Nucleoside-Diphosphate Kinase (ATP:dTDP) (NDPK4), EC 2.7.4.6
   ATP + dTDP <=> ADP + dTTP  (cytosol)
   Genes: SEEE7246_RS26025

42. Deoxyuridine Phosphorylase (DURIPP), EC 2.4.2.1, 2.4.2.2, 2.4.2.3, 2.4.2.4
   Deoxyuridine + phosphate <=> 2-Deoxy-D-ribose 1-phosphate + uracil  (cytosol)
   Genes: SEEE7246_RS26885

43. guanosine-5-triphosphate,3-diphosphate diphosphatase (GTPDPDP), EC 3.6.1.40
   Guanosine 3-diphosphate 5-triphosphate + H2O => H+ + phosphate + Guanosine 3,5-bis(diphosphate)  (cytosol)
   Genes: SEEE7246_RS24465

44. guanosine-3,5-bis(diphosphate) 3-diphosphatase (PPGPPDP), EC 3.1.7.2
   H2O + Guanosine 3,5-bis(diphosphate) => GDP + Diphosphate  (cytosol)
   Genes: SEEE7246_RS45840 or SEEE7246_RS42440

45. Inosine hydrolase (INSH), EC 3.2.2.8
   H2O + Inosine => Hypoxanthine + D-ribose  (cytosol)
   Genes: SEEE7246_RS27270

46. Nucleoside-Diphosphate Kinase (ATP:GDP) (NDPK1), EC 2.7.4.6
   ATP + GDP <=> ADP + GTP  (cytosol)
   Genes: SEEE7246_RS26025

47. 5-Nucleotidase (dAMP) (NTD6), EC 3.1.3.5, 3.1.3.89
   dAMP(2-) + H2O => 2-deoxyadenosine + phosphate  (cytosol)
   Genes: SEEE7246_RS27170 or SEEE7246_RS26225

48. Deoxyadenosine Deaminase (DADA), EC 3.5.4.4
   2-deoxyadenosine + H2O + H+ => Deoxyinosine + Ammonium  (cytosol)
   Genes: SEEE7246_RS35485

49. 5-Nucleotidase (AMP) (NTD7), EC 3.1.3.5
   AMP + H2O => Adenosine + phosphate  (cytosol)
   Genes: SEEE7246_RS26225 or SEEE7246_RS27170

50. 5-Nucleotidase (dGMP) (NTD8), EC 3.1.3.5, 3.1.3.89
   dGMP + H2O => Deoxyguanosine + phosphate  (cytosol)
   Genes: SEEE7246_RS26225 or SEEE7246_RS27170

51. Ribonucleoside-Diphosphate Reductase (ADP) (RNDR1), EC 1.17.4.1
   ADP + Reduced thioredoxin => dADP + H2O + Oxidized thioredoxin  (cytosol)
   Genes: SEEE7246_RS25850 or (SEEE7246_RS32565 and SEEE7246_RS32570 and SEEE7246_RS32560) or SEEE7246_RS25855

52. adenylate kinase (dATP) (ADK7)
   AMP + dATP <=> ADP + dADP  (cytosol)
   Genes: 910418.3.3673_17.peg

53. guanylate kinase (GMPdATP) (GK2), EC 2.7.4.8
   dATP + GMP <=> dADP + GDP  (cytosol)
   Genes: SEEE7246_RS42450

54. Nucleoside-Diphosphate Kinase (ATP:dADP) (NDPK8), EC 2.7.4.6
   ATP + dADP <=> ADP + dATP  (cytosol)
   Genes: SEEE7246_RS26025

55. ATP:AMP Phosphotransferase Ec:2.7.4.11 (r0345)
   ATP + dAMP(2-) <=> ADP + dADP  (cytosol)
   Genes: SEEE7246_RS41085

56. Ribonucleoside-Diphosphate Reductase (GDP) (RNDR2), EC 1.17.4.1
   GDP + Reduced thioredoxin => dGDP + H2O + Oxidized thioredoxin  (cytosol)
   Genes: SEEE7246_RS25850 or (SEEE7246_RS32560 and SEEE7246_RS32570 and SEEE7246_RS32565) or SEEE7246_RS25855

57. Ribonucleoside-Diphosphate Reductase (UDP) (RNDR4), EC 1.17.4.1
   Reduced thioredoxin + UDP => dUDP + H2O + Oxidized thioredoxin  (cytosol)
   Genes: SEEE7246_RS25850 or (SEEE7246_RS32565 and SEEE7246_RS32560 and SEEE7246_RS32570) or SEEE7246_RS25855

58. ribonucleoside-triphosphate reductase (ATP) (RNTR1), EC 1.17.4.2
   ATP + Reduced thioredoxin => dATP + H2O + Oxidized thioredoxin  (cytosol)
   Genes: SEEE7246_RS29720

59. ribonucleoside-triphosphate reductase (GTP) (RNTR2), EC 1.17.4.2
   GTP + Reduced thioredoxin => dGTP + H2O + Oxidized thioredoxin  (cytosol)
   Genes: SEEE7246_RS29720

60. Sulfate Adenylyltransferase (SADT), EC 2.7.7.4
   ATP + H+ + sulfate => 5-adenylyl sulfate(2-) + Diphosphate  (cytosol)
   Genes: 910418.3.4175_9.peg or 910418.3.4176_10.peg

61. Adenylyl-Sulfate Kinase (ADSK), EC 2.7.1.25
   5-adenylyl sulfate(2-) + ATP => ADP + H+ + Phosphoadenosine phosphosulfate  (cytosol)
   Genes: 910418.3.4174.peg

62. Thymidine Kinase (ATP:Thymidine) (TMDK1), EC 2.7.1.145, 2.7.1.21
   ATP + Thymidine => ADP + dTMP + H+  (cytosol)
   Genes: SEEE7246_RS33970

63. uridylate kinase (UMP) (URIDK1), EC 2.7.4.22
   ATP + UMP => ADP + UDP  (cytosol)

64. Adenylosuccinate Synthase (ADSS), EC 6.3.4.4
   L-aspartate + GTP + IMP => N6-(1,2-Dicarboxyethyl)-AMP + GDP + 2 H+ + phosphate  (cytosol)
   Genes: 910418.3.1161.peg

65. ITPcytidine 5-phosphotransferase (CYTDK3), EC 2.7.4.14
   Cytidine + ITP(3-) => CMP + H+ + IDP(3-)  (cytosol)
   Genes: SEEE7246_RS30100

66. Nucleoside-Diphosphate Kinase (ATP:IDP) (NDPK9), EC 2.7.4.6
   ATP + IDP(3-) <=> ADP + ITP(3-)  (cytosol)
   Genes: SEEE7246_RS26025

67. Guanylate Kinase (GMP:ATP) (GK1), EC 2.7.4.8
   ATP + GMP <=> ADP + GDP  (cytosol)
   Genes: SEEE7246_RS42450

68. GMP Reductase (GMPR), EC 1.7.1.7
   GMP + 2 H+ + NADPH => IMP + NADP+ + Ammonium  (cytosol)
   Genes: 910418.3.2041.peg

69. IMP Dehydrogenase (IMPD), EC 1.1.1.205
   H2O + IMP + NAD+ => H+ + NADH + Xanthosine 5-phosphate  (cytosol)
   Genes: 910418.3.2888_19.peg

70. GMP Synthase (GMPS2), EC 6.3.5.2
   ATP + L-glutamine + H2O + Xanthosine 5-phosphate => AMP + L-glutamate + GMP + 2 H+ + Diphosphate  (cytosol)
   Genes: 910418.3.2887_17.peg

71. 5-Nucleotidase (GMP) (NTD9), EC 3.1.3.5
   GMP + H2O => Guanosine + phosphate  (cytosol)
   Genes: SEEE7246_RS26225 or SEEE7246_RS27170

72. Guanosine ribohydrolase (GNNUC), EC 3.2.2.1
   Guanosine + H2O => Guanine + D-ribose  (cytosol)
   Genes: SEEE7246_RS27270

73. guanosine kinase (GSNK), EC 2.7.1.73
   ATP + Guanosine => ADP + GMP + H+  (cytosol)
   Genes: SEEE7246_RS41070

74. 5-Nucleotidase (XMP) (NTD10), EC 3.1.3.5
   H2O + Xanthosine 5-phosphate => phosphate + xanthosine  (cytosol)
   Genes: SEEE7246_RS27170 or SEEE7246_RS26225

75. Xanthosine hydrolase (XTSNH), EC 3.2.2.8
   H2O + xanthosine => D-ribose + Xanthine  (cytosol)
   Genes: SEEE7246_RS27270